One subsystem of HepG2_ecModel (SysBioChalmers/EnzymeConstrained_humanModels), a genome-scale metabolic model of an organism or community that the file does not name: 18 reactions and 1 gene.
The model file names no subsystems; reactions are grouped by the subsystem or pathway that their identifiers have in BiGG, VMH, KEGG or MetaCyc, so a group may be only a fragment of its pathway.

- retinal -> 9-cis-retinal in the endoplasmic reticulum. HMR_6650, encoded by RBP1.
- retinol -> 9-cis-retinol in the cytosol. HMR_6643, encoded by RBP1.
- retinol -> 13-cis-retinol in the cytosol. HMR_6645, encoded by RBP1.
- retinal -> 11-cis-retinal in the cytosol. HMR_6651, encoded by RBP1.
- 9-cis-retinoate -> retinoate in the cytosol. HMR_6659, no gene assigned.
- H+ + NADPH + retinoate -> H2O + NADP+ + retinal in the cytosol. HMR_8698, no gene assigned.
- PE-LD pool + retinal -> APE + H+ + H2O in the cytosol. (reversible), no gene assigned.
- APE + H+ + H2O -> PE-LD pool + retinal in the cytosol. HMR_6690, no gene assigned.
- APE + H+ + retinal -> A2PE-H2 + H2O in the cytosol. (reversible), no gene assigned.
- A2PE-H2 + H2O -> APE + H+ + retinal in the cytosol. HMR_6691, no gene assigned.
- H2O + NADP+ + retinal -> H+ + NADPH + retinoate in the cytosol. (reversible), no gene assigned.
- retinoate -> 9-cis-retinoate in the cytosol. (reversible), no gene assigned.
- A2PE-H2 + FAD -> A2PE + FADH2 in the cytosol. HMR_6692, no gene assigned.
- A2PE + H2O -> N-retinylidene-N-retinylethanolamine + phosphatidate-LD-PE pool in the cytosol. HMR_6693, no gene assigned.
- N-retinylidene-N-retinylethanolamine + phosphatidate-LD-PE pool -> A2PE + H2O in the cytosol. (reversible), no gene assigned.
- A2PE + FADH2 -> A2PE-H2 + FAD in the cytosol. (reversible), no gene assigned.
- 11-cis-retinol -> retinol in the cytosol. HMR_8711, no gene assigned.
- retinol -> 11-cis-retinol in the cytosol. (reversible), no gene assigned.

Subsystem: Retinol metabolism